KBase model GCF_000348785.1: genome-scale metabolic model of Ilumatobacter coccineus YM16-304

The model has 1150 reactions, 1059 metabolites and 892 genes. Metabolites by compartment: cytosol 986, extracellular space 73.
The model file names no subsystems; reactions are grouped by the subsystem or pathway that their identifiers have in BiGG, VMH, KEGG or MetaCyc, so a group may be only a fragment of its pathway.

Subsystems (reactions, genes):
- Reactions with no subsystem: 210, 271
- Glycerophospholipid metabolism: 79, 21
- Exchange and demand reactions: 75, 0
- Pyrimidine metabolism: 58, 34
- Purine metabolism: 58, 53
- Transport: 45, 46
- Fatty acid biosynthesis: 29, 74
- Porphyrin and chlorophyll metabolism: 28, 20
- Transport, Inner Membrane: 28, 46
- Glycine, serine and threonine metabolism: 24, 38
- Arginine and proline metabolism: 22, 21
- Valine, leucine and isoleucine degradation: 21, 52
- Cysteine and methionine metabolism: 18, 16
- Glycolysis / Gluconeogenesis: 18, 30
- Fatty acid elongation: 18, 39
- Phenylalanine, tyrosine and tryptophan biosynthesis: 18, 16
- Alanine, aspartate and glutamate metabolism: 16, 25
- Ubiquinone and other terpenoid-quinone biosynthesis: 16, 14
- Lipopolysaccharide biosynthesis: 16, 0
- Nicotinate and nicotinamide metabolism: 13, 11
- Terpenoid backbone biosynthesis: 12, 9
- Pentose phosphate pathway: 12, 13
- Pantothenate and CoA biosynthesis: 11, 8
- Histidine metabolism: 11, 13
- Amino sugar and nucleotide sugar metabolism: 11, 14
- Starch and sucrose metabolism: 10, 10
- Citrate cycle (TCA cycle): 10, 10
- Glyoxylate and dicarboxylate metabolism: 10, 12
- Lipopolysaccharide Biosynthesis / Recycling: 10, 0
- Folate biosynthesis: 9, 8
- Riboflavin metabolism: 9, 4
- Inorganic Ion Transport and Metabolism: 9, 10
- Pyruvate metabolism: 9, 11
- Galactose metabolism: 9, 13
- Fructose and mannose metabolism: 8, 11
- Oxidative Phosphorylation: 8, 10
- Lysine biosynthesis: 8, 5
- Valine, leucine and isoleucine biosynthesis: 8, 6
- Peptidoglycan biosynthesis: 7, 4
- Streptomycin biosynthesis: 7, 11
- One carbon pool by folate: 7, 5
- Vitamin B6 metabolism: 6, 9
- Fatty Acid Degradation: 6, 40
- Pentose and glucuronate interconversions: 5, 5
- beta-Alanine metabolism: 5, 34
- Phenylalanine metabolism: 5, 10
- Thiamine metabolism: 5, 2
- Alternate Carbon Metabolism: 4, 8
- Propanoate metabolism: 4, 3
- Tryptophan metabolism: 4, 5
- Cofactor and Prosthetic Group Biosynthesis: 4, 7
- Sulfur metabolism: 4, 3
- Carotenoid biosynthesis: 3, 1
- Methane metabolism: 3, 3
- Inositol phosphate metabolism: 3, 3
- D-Glutamine and D-glutamate metabolism: 3, 3
- Glycerolipid metabolism: 3, 10
- Benzoate degradation: 2, 6
- Cysteine Metabolism: 2, 3
- glycerol-3-phosphate to cytochrome bo oxidase electron transfer: 2, 1
- Carbon fixation in photosynthetic organisms: 2, 4
- Aminobenzoate degradation: 2, 5
- Synthesis and degradation of ketone bodies: 2, 3
- Lysine degradation: 2, 22
- Citric Acid Cycle: 2, 2
- Glutathione metabolism: 2, 8
- adenosylcobalamin biosynthesis II (aerobic): 2, 1
- D-Alanine metabolism: 2, 1
- aerobic respiration I (cytochrome c): 2, 4
- Transport, extracellular: 2, 1
- long-chain fatty acid activation: 2, 30
- Valine, leucine, and isoleucine metabolism: 2, 4
- superpathway of chorismate metabolism: 2, 0
- Lipid A-core biosynthesis (E. coli K-12): 2, 0
- Biosynthesis of siderophore group nonribosomal peptides: 1, 2
- (aminomethyl)phosphonate degradation: 1, 1
- Methionine Metabolism: 1, 1
- Transport, Vacuolar: 1, 0
- Purine and Pyrimidine Biosynthesis: 1, 1
- poly(ribitol phosphate) wall teichoic acid biosynthesis I (B. subtilis): 1, 1
- Cyanoamino acid metabolism: 1, 1
- Teichoic acid biosynthesis: 1, 1
- superpathway of phospholipid biosynthesis I (bacteria): 1, 4
- Peptidoglycan Metabolism: 1, 1
- choline-O-sulfate degradation: 1, 3
- Nitrogen metabolism: 1, 2
- Oxidoreduction of electron transfer metabolites: 1, 24
- rubber biosynthesis: 1, 2
- Lipids: 1, 1
- heterolactic fermentation: 1, 1
- ATP biosynthesis: 1, 5
- Butanoate metabolism: 1, 31
- Tyrosine metabolism: 1, 2
- superpathway of methylglyoxal degradation: 1, 1
- acetoin degradation: 1, 3
- ophiobolin F biosynthesis: 1, 1
- enterobacterial common antigen biosynthesis: 1, 1
- Quinone Biosynthesis: 1, 1
- Selenocompound metabolism: 1, 1
- L-methionine salvage from L-homocysteine: 1, 1
- pyruvate fermentation to hexanol (engineered): 1, 1
- Taurine and hypotaurine metabolism: 1, 1
- Central Metabolism: 1, 2
- Carbon fixation pathways in prokaryotes: 1, 2
- superpathway of cytosolic glycolysis (plants), pyruvate dehydrogenase and TCA cycle: 1, 1
- Channel-type facilitator: 1, 5
- Styrene degradation: 1, 1
- trehalose biosynthesis I: 1, 1
- Nucleotide Metabolism: 1, 2
- superpathway of histidine, purine, and pyrimidine biosynthesis: 1, 1
- Transport, Outer Membrane Porin: 1, 1
- sedoheptulose bisphosphate bypass: 1, 1
- pentose phosphate pathway (oxidative branch) I: 1, 1
- Fatty acid activation: 1, 30
- D-arabinose degradation II: 1, 0
- Fatty acid synthesis: 1, 0
- L-lysine biosynthesis I: 1, 0
- Threonine and Lysine Metabolism: 1, 0

Biomass reaction GramNegativeBiomass auto biomass: 35.5403 H2O + 40.1102 ATP + 0.00309647 NAD + 0.00309647 NADP + 0.00309647 CoA + 0.00309647 FAD + 0.00309647 Pyridoxal phosphate + 0.00309647 S-Adenosyl-L-methionine + 0.219088 L-Glutamate + 0.00309647 Heme + 0.00309647 Mn2+ + 0.50987 Glycine + 0.00309647 Zn2+ + 0.427934 L-Alanine + 0.135407 GTP + 0.285438 L-Lysine + 0.200831 L-Aspartate + 0.00309647 GSH + 0.00309647 Sulfate + 0.246697 L-Arginine + 0.0841036 CTP + 0.219088 L-Glutamine + 0.179456 L-Serine + 0.00309647 TPP + 0.00309647 Cu2+ + 0.127801 L-Methionine + 0.0908319 UTP + 0.00309647 Ca2+ + 0.0472019 L-Tryptophan + 0.154519 L-Phenylalanine + 0.120677 L-Tyrosine + 0.0761465 L-Cysteine + 0.00309647 Tetrahydrofolate + 0.00309647 Cl- + 0.375389 L-Leucine + 0.0104756 dATP + 0.00309647 Putrescine + 0.0792636 L-Histidine + 0.184355 L-Proline + 0.200831 L-Asparagine + 0.00309647 Co2+ + 0.352233 L-Valine + 0.211073 L-Threonine + 0.00309647 Calomide + 0.00309647 10-Formyltetrahydrofolate + 0.00309647 K+ + 0.00309647 Riboflavin + 0.02156 dGTP + 0.00309647 Mg + 0.00309647 Spermidine + 0.241799 L-Isoleucine + 0.00309647 5-Methyltetrahydrofolate + 0.02156 dCTP + 0.0104756 TTP + 0.00309647 Siroheme + 0.0250106 Bactoprenyl diphosphate + 0.00309647 Fe2+ + 0.00309647 fe3 + 0.00309647 ACP + 0.00309647 2-Demethylmenaquinone 8 + 0.0250106 core oligosaccharide lipid A + 0.00309647 Menaquinone 8 + 0.010648 phosphatidylethanolamine dioctadecanoyl + 0.010648 Phosphatidylglycerol dioctadecanoyl + 0.00309647 Ubiquinone-8 + 0.0250106 Peptidoglycan polymer (n subunits) + 0.010648 Diisoheptadecanoylphosphatidylethanolamine + 0.010648 Dianteisoheptadecanoylphosphatidylethanolamine + 0.010648 Diisoheptadecanoylphosphatidylglycerol + 0.010648 Dianteisoheptadecanoylphosphatidylglycerol + 0.010648 Stearoylcardiolipin (B. subtilis) + 0.010648 Isoheptadecanoylcardiolipin (B. subtilis) + 0.010648 Anteisoheptadecanoylcardiolipin (B. subtilis) + Protein biosynthesis + DNA replication + RNA transcription => 40 ADP + 39.9969 Phosphate + 0.484589 PPi + 40 H+ + 0.00309647 Dimethylbenzimidazole + 0.00309647 Cobinamide + Biomass + 0.00309647 apo-ACP + 0.0250106 Peptidoglycan polymer (n-1 subunits)